One subsystem of metaCycRxns (SysBioChalmers/RAVEN), a genome-scale metabolic model of an organism or community that the file does not name: 12 reactions.

- ATP + L-Glutamine + Indoleacetate → AMP + (indol-3-yl)acetyl-L-glutamine + PPi + H+. RXN-2948, no gene assigned.
- ATP + Indoleacetate + L-Leucine → AMP + (indol-3-yl)acetyl-L-leucine + PPi + H+. RXN-2945, no gene assigned.
- ATP + Indoleacetate + L-Alanine → AMP + (indol-3-yl)acetyl-L-alanine + PPi + H+. RXN-2944, no gene assigned.
- ATP + Indoleacetate + L-Phenylalanine → AMP + (indol-3-yl)acetyl-L-phenylalanine + PPi + H+. RXN-9084, no gene assigned. PMID 17548096.
- ATP + Indoleacetate + L-Valine → AMP + (indol-3-yl)acetyl-L-valine + PPi + H+. RXN-9083, no gene assigned. PMID 17548096.
- Glucosylated-Glucose-Acceptors + Indoleacetate → IAA-N-Glc + Non-Glucosylated-Glucose-Acceptors. RXN-9076, no gene assigned. PMID 17628621.
- ATP + L-Glutamate + Indoleacetate → AMP + (indol-3-yl)acetyl-L-glutamate + PPi + H+. RXN-2947, no gene assigned.
- Glucosylated-Glucose-Acceptors + (indol-3-yl)acetyl-L-glutamate → IAA-Glu-N-Glc + Non-Glucosylated-Glucose-Acceptors. RXN-9075, no gene assigned. PMID 17628621.
- IAA-Glu-N-Glc + H2O → IAA-N-Glc + L-Glutamate. RXN-9078, no gene assigned.
- ATP + Indoleacetate + L-Aspartate → AMP + (2S)-2-[2-(1H-indol-3-yl)acetamido]butanedioate + PPi + H+. RXN-2946, no gene assigned.
- Glucosylated-Glucose-Acceptors + (2S)-2-[2-(1H-indol-3-yl)acetamido]butanedioate → IAA-Asp-N-Glc + Non-Glucosylated-Glucose-Acceptors. RXN-9074, no gene assigned. PMID 17628621.
- IAA-Asp-N-Glc + H2O → IAA-N-Glc + L-Aspartate. RXN-9077, no gene assigned. PMID 17628621.

Subsystem: indole-3-acetate inactivation VIII